Lysine metabolism in Escherichia coli KTE25
Subsystem of AGORA2 Escherichia coli KTE25, a genome-scale metabolic model of Escherichia coli KTE25, version 2.01. It holds 21 reactions and 26 genes.

reaction | equation | compartment | EC | gene rule | PMID
ACCOALYS2: Lysine biosynthesis AAA pathway 2/AcetylCoA to Lysine | N2-Acetyl-L-aminoadipyl-delta-phosphate + Nicotinamide adenine dinucleotide phosphate - reduced -> N2-Acetyl-L-aminoadipate semialdehyde + Nicotinamide adenine dinucleotide phosphate + hydrogenphosphate | cytosol | - | WEI_RS02260 or WP_001289165.1 or WP_000799949.1 | -
CELYSOR: N2-(D-1-carboxylethyl)-L-lysine:NADP+ oxidoreductase (L-lysine-forming) | Water + Lysopine + Nicotinamide adenine dinucleotide phosphate <-> proton + L-lysine + Nicotinamide adenine dinucleotide phosphate - reduced + Pyruvate | cytosol | - | WEI_RS17625 or WP_001524147.1 | -
LYSAM: Lysine 2,3-aminomutase (EC 5.4.3.2) | L-lysine <-> (3S)-3,6-Diaminohexanoate | cytosol | 5.4.3.2 | WEI_RS20905 | -
LYSDC: lysine decarboxylase | proton + L-lysine -> 1,5-Diaminopentane + Carbon dioxide | cytosol | 4.1.1.18 | (WP_001295380.1 or WP_001523719.1) or WEI_RS20980 or WEI_RS18715 | -
DAPAT: Cadaverine aminotranferase | 1,5-Diaminopentane + 2-Oxoglutarate -> L-glutamate + Water + proton + Piperideine | cytosol | - | - | -
APTNAT: 5-aminopentanoate:2-oxoglutarate aminotransferase | 5-Aminopentanoate + 2-Oxoglutarate <-> L-glutamate + 5-Oxopentanoate | cytosol | 2.6.1.48 | - | -
SDPTA: succinyldiaminopimelate transaminase | 2-Oxoglutarate + N-Succinyl-LL-2,6-diaminoheptanedioate <-> L-glutamate + N-Succinyl-2-L-amino-6-oxoheptanedioate | cytosol | 2.6.1.17 | 1169344.3.4310_8.peg | -
OXPTNDH: glutarate-semialdehyde:NAD+ oxidoreductase | Water + Nicotinamide adenine dinucleotide + 5-Oxopentanoate <-> Glutarate + 2 proton + Nicotinamide adenine dinucleotide - reduced | cytosol | 1.2.1.20 | - | -
GLCOAS: glutaryl-CoA synthetase | ATP + Coenzyme A + Glutarate -> ADP + glutaryl-CoA(5-) + hydrogenphosphate | cytosol | 6.2.1.6 | - | -
PPRDNDH: Piperideine dehydrogenase | 2 Water + Nicotinamide adenine dinucleotide + Piperideine -> 5-Aminopentanoate + proton + Nicotinamide adenine dinucleotide - reduced | cytosol | 1.5.1 | - | -
LYSR: Lysine racemase | L-lysine <-> D-lysine | cytosol | - | WEI_RS08035 or WEI_RS00055 | -
DAHAM: D-2,6-Diaminohexanoic acid 5,6-aminomutase | D-lysine <-> 2,5-Diaminohexanoate | cytosol | - | WP_000045295.1 | -
4HTHDS: 4-hydroxy-tetrahydrodipicolinate synthase | L-Aspartate 4-semialdehyde + Pyruvate <-> 4-hydroxy-tetrahydrodipicolinate + Water + proton | cytosol | - | 1169344.3.1497.peg or 1169344.3.3369.peg or 1169344.3.819.peg | -
4HTHDR: 4-hydroxy-tetrahydrodipicolinate reductase | 4-hydroxy-tetrahydrodipicolinate + proton + Nicotinamide adenine dinucleotide - reduced <-> Water + Nicotinamide adenine dinucleotide + 2,3,4,5-Tetrahydrodipicolinate | cytosol | - | 1169344.3.780.peg | -
THDPS: tetrahydrodipicolinate succinylase | Water + Succinyl-CoA + 2,3,4,5-Tetrahydrodipicolinate -> Coenzyme A + N-Succinyl-2-L-amino-6-oxoheptanedioate | cytosol | 2.3.1.117 | 1169344.3.934.peg | -
DAPDA: N-acetyl-L,L-diaminopimelate deacetylase | Water + N6-Acetyl-LL-2,6-diaminoheptanedioate <-> LL-2,6-Diaminoheptanedioate + Acetate | cytosol | 3.5.1.47 | 1169344.3.4787_17.peg | -
DAPE: diaminopimelate epimerase | LL-2,6-Diaminoheptanedioate <-> meso-2,6-Diaminoheptanedioate | cytosol | 5.1.1.7 | WP_001160648.1 or WEI_RS00320 | -
DAPDC: diaminopimelate decarboxylase | meso-2,6-Diaminoheptanedioate + proton -> Carbon dioxide + L-lysine | cytosol | 4.1.1.20 | 1169344.3.2962_21.peg or 1169344.3.4799_22.peg | -
HMR_6975: HMR 6975 | S-Adenosyl-L-methionine + Peptidyl-L-lysine -> Protein N6-Methyl-L-Lysine + S-Adenosyl-L-homocysteine | cytosol | 2.1.1.43 | WEI_RS08790 | -
HMR_6976: S-Adenosyl-L-Methionine:Cytochrome-C-L-Lysine N6-Methyltransferase | Protein N6-Methyl-L-Lysine + S-Adenosyl-L-methionine -> Protein N6,N6-dimethyl-L-lysine + S-Adenosyl-L-homocysteine | cytosol | 2.1.1.43 | WEI_RS08790 | -
SDPDS: succinyl-diaminopimelate desuccinylase | Water + N-Succinyl-LL-2,6-diaminoheptanedioate -> LL-2,6-Diaminoheptanedioate + Succinate | cytosol | 3.5.1.18 | 1169344.3.3362.peg | -

Genes: 1169344.3.780.peg, 1169344.3.1497.peg, 1169344.3.3369.peg, 1169344.3.819.peg, WEI_RS02260, WP_001289165.1, WP_000799949.1, WEI_RS17625, WP_001524147.1, WP_000045295.1, 1169344.3.4787_17.peg, 1169344.3.2962_21.peg, 1169344.3.4799_22.peg, WP_001160648.1, WEI_RS00320, WEI_RS08790, WEI_RS20905, WP_001295380.1, WP_001523719.1, WEI_RS20980, WEI_RS18715, WEI_RS08035, WEI_RS00055, 1169344.3.3362.peg, 1169344.3.4310_8.peg, 1169344.3.934.peg